De Novo Triacylglycerol Biosynthesis TG(24:1(15Z)/18:3(9Z,12Z,15Z)/20:2(11Z,14Z)) (SMP0037087, PW037990)

Organism: Homo sapiens
Category: Metabolic

Summary
A triglyceride (TG, triacylglycerol, TAG, or triacylglyceride) is an ester derived from glycerol and three fatty acids. Triglycerides are the main constituents of body fat in humans and other animals, as well as vegetable fat. They are also present in the blood to enable the bidirectional transference of adipose fat and blood glucose from the liver, and are a major component of human skin oils. (Wikipedia) De novo biosynthesis of triglycerides is also known as the phosphatidic acid pathway, and it is mainly associated with the liver and adipose tissue. All membrane-localized enzymes are coloured dark green in the image. First, dihydroxyacetone phosphate (or glycerone phosphate) from glycolysis is used by the cytosolic enzyme glycerol-3-phosphate dehydrogenase [NAD(+)] to synthesize sn-glycerol 3-phosphate. Second, the mitochondrial outer membrane enzyme glycerol-3-phosphate acyltransferase esterifies an acyl-group to the sn-1 position of sn-glycerol 3-phosphate to form 1-acyl-sn-glycerol 3-phosphate (lysophosphatidic acid or LPA). The next three steps are localized to the endoplasmic reticulum membrane. The enzyme 1-acyl-sn-glycerol-3-phosphate acyltransferase converts LPA into phosphatidic acid (1,2-diacyl-sn-glycerol 3-phosphate) by esterifying an acyl-group to the sn-2 position of the glycerol backbone. Next, magnesium-dependent phosphatidate phosphatase catalyzes the conversion of phosphatidic acid into diacylglycerol. Last, the enzyme diacylglycerol O-acyltransferase synthesizes triacylglycerol from diacylglycerol and a fatty acyl-CoA.

Reactions
1. NADH + Dihydroxyacetone phosphate + Hydrogen Ion => NAD + Glycerol 3-phosphate; catalysed by Glycerol-3-phosphate dehydrogenase [NAD(+)], cytoplasmic (GPD1)
2. Nervonoyl-CoA + Glycerol 3-phosphate => Coenzyme A + LPA(24:1(15Z)/0:0); catalysed by Glycerol-3-phosphate acyltransferase 1, mitochondrial (GPAM)
3. alpha-Linolenoyl-CoA + LPA(24:1(15Z)/0:0) => Coenzyme A + PA(24:1(15Z)/18:3(9Z,12Z,15Z)); catalysed by 1-acyl-sn-glycerol-3-phosphate acyltransferase alpha (AGPAT1)
4. PA(24:1(15Z)/18:3(9Z,12Z,15Z)) + Water => DG(24:1(15Z)/18:3(9Z,12Z,15Z)/0:0) + Phosphate; catalysed by Phosphatidate phosphatase LPIN1 (LPIN1)
5. DG(24:1(15Z)/18:3(9Z,12Z,15Z)/0:0) + Eicosadienoyl-CoA => Coenzyme A + TG(24:1(15Z)/18:3(9Z,12Z,15Z)/20:2(11Z,14Z)); catalysed by Diacylglycerol O-acyltransferase 1 (DGAT1)

Linked pathways
Glycolysis via Dihydroxyacetone phosphate

Proteins
Glycerol-3-phosphate acyltransferase 1, mitochondrial (GPAM, Q9HCL2); Glycerol-3-phosphate dehydrogenase [NAD(+)], cytoplasmic (GPD1, P21695); 1-acyl-sn-glycerol-3-phosphate acyltransferase alpha (AGPAT1, Q99943); Diacylglycerol O-acyltransferase 1 (DGAT1, O75907); Phosphatidate phosphatase LPIN1 (LPIN1, Q14693)

Metabolites
Coenzyme A; DG(24:1(15Z)/18:3(9Z,12Z,15Z)/0:0); Dihydroxyacetone phosphate; Eicosadienoyl-CoA; Glycerol 3-phosphate; Hydrogen Ion; LPA(24:1(15Z)/0:0); NAD; NADH; Nervonoyl-CoA; PA(24:1(15Z)/18:3(9Z,12Z,15Z)); Phosphate; TG(24:1(15Z)/18:3(9Z,12Z,15Z)/20:2(11Z,14Z)); Water; alpha-Linolenoyl-CoA

References
PMID 18238778, PMID 21873652, PMID 16214399, PMID 8944226, PMID 24549054, PMID 7772607, PMID 14702039, PMID 17974005